Butanoate metabolism in Arabidopsis thaliana
Subsystem of AraGEM2010_copy (LucianaMartins26/DielModels), a genome-scale metabolic model of Arabidopsis thaliana. It holds 12 reactions and 6 genes.
The model file names no subsystems; reactions are grouped by the subsystem or pathway that their identifiers have in BiGG, VMH, KEGG or MetaCyc, so a group may be only a fragment of its pathway.

1. D-lactate dehydrogenase (D-LCR) (DLD) family (R02946_c_Day)
   H+_c + NADH + (R)-Acetoin -> NAD+ + (R,R)-Butane-2,3-diol  (c_Day)
   Genes: AT5G06580

2. aldehyde dehydrogenase, mitochondrial (ALDH3) (R05119_c_Day)
   3-Butyn-1-al + H2O_c + NAD+ -> 3-Butynoate + NADH  (c_Day)
   Genes: ALDH2B7 or ALDH7B4 or ALDH2B4 or ALDH3I1

3. poly(R)-hydroxyalkanoic acid synthase, class I;Acyltransferases (R04254_c_Day)
   (R)-3-Hydroxybutanoyl-CoA -> CoA_c + Poly-beta-hydroxybutyrate  (c_Day)
   Genes: CTF7

4. poly(R)-hydroxyalkanoic acid synthase, class I;Acyltransferases (R04254_m_Day)
   (R)-3-Hydroxybutanoyl-CoA -> CoA_m + Poly-beta-hydroxybutyrate  (m_Day)
   Genes: CTF7

5. poly(R)-hydroxyalkanoic acid synthase, class I;Acyltransferases (R04254_p_Day)
   (R)-3-Hydroxybutanoyl-CoA -> CoA + Poly-beta-hydroxybutyrate  (p_Day)
   Genes: CTF7

6. poly(R)-hydroxyalkanoic acid synthase, class I;Acyltransferases (R04254_x_Day)
   (R)-3-Hydroxybutanoyl-CoA -> CoA_x + Poly-beta-hydroxybutyrate  (x_Day)
   Genes: CTF7

7. D-lactate dehydrogenase (D-LCR) (DLD) family (R02946_c_Night)
   H+_c + NADH + (R)-Acetoin -> NAD+ + (R,R)-Butane-2,3-diol  (c_Night)
   Genes: AT5G06580

8. aldehyde dehydrogenase, mitochondrial (ALDH3) (R05119_c_Night)
   3-Butyn-1-al + H2O_c + NAD+ -> 3-Butynoate + NADH  (c_Night)
   Genes: ALDH2B7 or ALDH7B4 or ALDH2B4 or ALDH3I1

9. poly(R)-hydroxyalkanoic acid synthase, class I;Acyltransferases (R04254_c_Night)
   (R)-3-Hydroxybutanoyl-CoA -> CoA_c + Poly-beta-hydroxybutyrate  (c_Night)
   Genes: CTF7

10. poly(R)-hydroxyalkanoic acid synthase, class I;Acyltransferases (R04254_m_Night)
   (R)-3-Hydroxybutanoyl-CoA -> CoA_m + Poly-beta-hydroxybutyrate  (m_Night)
   Genes: CTF7

11. poly(R)-hydroxyalkanoic acid synthase, class I;Acyltransferases (R04254_p_Night)
   (R)-3-Hydroxybutanoyl-CoA -> CoA + Poly-beta-hydroxybutyrate  (p_Night)
   Genes: CTF7

12. poly(R)-hydroxyalkanoic acid synthase, class I;Acyltransferases (R04254_x_Night)
   (R)-3-Hydroxybutanoyl-CoA -> CoA_x + Poly-beta-hydroxybutyrate  (x_Night)
   Genes: CTF7

Genes: AT5G06580, ALDH2B7, ALDH7B4, ALDH2B4, ALDH3I1, CTF7